# Cardiolipin Biosynthesis CL(22:6(4Z,7Z,10Z,13Z,16Z,19Z)/16:0/18:1(9Z)/18:2(9Z,12Z)) (SMP0234246)

Organism: Homo sapiens
Category: Metabolite Pathway / Metabolic

## Summary
Cardiolipin (CL) is an important component of the inner mitochondrial membrane where it constitutes about 20% of the total lipid composition. It is essential for the optimal function of numerous enzymes that are involved in mitochondrial energy metabolism (Wikipedia). Cardiolipin biosynthesis occurs mainly in the mitochondria, but there also exists an alternative synthesis route for CDP-diacylglycerol that takes place in the endoplasmic reticulum. This second route may supplement this pathway. All membrane-localized enzymes are coloured dark green in the image. First, dihydroxyacetone phosphate (or glycerone phosphate) from glycolysis is used by the cytosolic enzyme glycerol-3-phosphate dehydrogenase [NAD(+)] to synthesize sn-glycerol 3-phosphate. Second, the mitochondrial outer membrane enzyme glycerol-3-phosphate acyltransferase esterifies an acyl-group to the sn-1 position of sn-glycerol 3-phosphate to form 1-acyl-sn-glycerol 3-phosphate (lysophosphatidic acid or LPA). Third, the enzyme 1-acyl-sn-glycerol-3-phosphate acyltransferase converts LPA into phosphatidic acid (PA or 1,2-diacyl-sn-glycerol 3-phosphate) by esterifying an acyl-group to the sn-2 position of the glycerol backbone. PA is then transferred to the inner mitochondrial membrane to continue cardiolipin synthesis. Fourth, magnesium-dependent phosphatidate cytidylyltransferase catalyzes the conversion of PA into CDP-diacylglycerol. Fifth, CDP-diacylglycerol--glycerol-3-phosphate 3-phosphatidyltransferase synthesizes phosphatidylglycerophosphate (PGP). Sixth, phosphatidylglycerophosphatase and protein-tyrosine phosphatase dephosphorylates PGP to form phosphatidylglycerol (PG). Last, cardiolipin synthase catalyzes the synthesis of cardiolipin by transferring a phosphatidyl group from a second CDP-diacylglycerol to PG. It requires a divalent metal cation cofactor.

## Proteins
Glycerol-3-phosphate dehydrogenase [NAD(+)], cytoplasmic (GPD1, P21695); 1-Acyl-sn-glycerol-3-phosphate acyltransferase epsilon (AGPAT5, Q9NUQ2); Phosphatidate cytidylyltransferase 2 (CDS2, O95674); CDP-diacylglycerol--glycerol-3-phosphate 3-phosphatidyltransferase, mitochondrial (PGS1, Q32NB8); Phosphatidylglycerophosphatase and protein-tyrosine phosphatase 1 (PTPMT1, Q8WUK0); Cardiolipin synthase (CRLS1, Q9UJA2); Glycerol-3-phosphate acyltransferase

## Genes in the diagram
GPAM

## Metabolites
CDP-DG(18:1(9Z)/18:2(9Z,12Z)); CDP-DG(22:6(4Z,7Z,10Z,13Z,16Z,19Z)/16:0); Coenzyme A; Cytidine monophosphate; Cytidine triphosphate; Dihydroxyacetone phosphate; Docosahexaenoyl-CoA; Glycerol 3-phosphate; Hydrogen Ion; LysoPA(22:6(4Z,7Z,10Z,13Z,16Z,19Z)/0:0); NAD; NADH; PA(22:6(4Z,7Z,10Z,13Z,16Z,19Z)/16:0); PG(16:0/16:0); PGP(22:6(4Z,7Z,10Z,13Z,16Z,19Z)/16:0); Phosphate; Pyrophosphate; Water

## Reactions among these elements
1. Cytidine triphosphate + PA(22:6(4Z,7Z,10Z,13Z,16Z,19Z)/16:0) => Pyrophosphate + CDP-DG(22:6(4Z,7Z,10Z,13Z,16Z,19Z)/16:0); catalyst: Phosphatidate cytidylyltransferase 2 (CDS2)
2. Dihydroxyacetone phosphate + NADH => Glycerol 3-phosphate + NAD; catalyst: Glycerol-3-phosphate dehydrogenase [NAD(+)], cytoplasmic (GPD1)
3. CDP-DG(22:6(4Z,7Z,10Z,13Z,16Z,19Z)/16:0) + Glycerol 3-phosphate => PGP(22:6(4Z,7Z,10Z,13Z,16Z,19Z)/16:0) + Cytidine monophosphate; catalyst: CDP-diacylglycerol--glycerol-3-phosphate 3-phosphatidyltransferase, mitochondrial (PGS1)
4. Docosahexaenoyl-CoA + Glycerol 3-phosphate => Coenzyme A + LysoPA(22:6(4Z,7Z,10Z,13Z,16Z,19Z)/0:0); catalyst: Glycerol-3-phosphate acyltransferase (GPAM)

## References
PMID 16678169, PMID 21173190, PMID 22409430, PMID 16460752, PMID 24549054, PMID 7772607, PMID 14702039, PMID 17974005